378_genome (pavan-kumar-s/community_modelling): stearate biosynthesis II (bacteria and plants)
Organism: an organism or community that the file does not name
84 reactions and 6 genes.

reaction | equation | compartment | EC | gene rule | PMID
rxn00873_c0: Butanoate:CoA ligase (AMP-forming) | ATP + CoA + Butyrate => H+ + AMP + PPi + Butyryl-CoA | cytosol | 6.2.1.3 | NODE_2_464024_465607 | -
rxn00947_c0: Palmitate:CoA ligase (AMP-forming) | ATP + CoA + Palmitate => H+ + AMP + PPi + Palmitoyl-CoA | cytosol | 6.2.1.3 | NODE_2_464024_465607 | -
rxn05247_c0: FACOAL140(ISO) | ATP + CoA + fa1 => AMP + PPi + fa1coa | cytosol | 6.2.1.3 | NODE_2_464024_465607 | -
rxn05248_c0: FACOAL150(anteiso) | ATP + CoA + fa4 => AMP + PPi + fa4coa | cytosol | 6.2.1.3 | NODE_2_464024_465607 | -
rxn05249_c0: FACOAL150(ISO) | ATP + CoA + fa3 => AMP + PPi + fa3coa | cytosol | 6.2.1.3 | NODE_2_464024_465607 | -
rxn05250_c0: FACOAL160(ISO) | ATP + CoA + fa6 => AMP + PPi + fa6coa | cytosol | 6.2.1.3 | NODE_2_464024_465607 | -
rxn05251_c0: FACOAL170(anteiso) | ATP + CoA + fa12 => AMP + PPi + fa12coa | cytosol | 6.2.1.3 | NODE_2_464024_465607 | -
rxn05252_c0: FACOAL170(ISO) | ATP + CoA + fa11 => AMP + PPi + fa11coa | cytosol | 6.2.1.3 | NODE_2_464024_465607 | -
rxn05324_c0: Dodecanoyl-[acyl-carrier protein]:malonyl-CoA C-acyltransferase(decarboxylating, oxoacyl- and enoyl-reducing) | H+ + NADH + (2E)-Dodecenoyl-[acp] => NAD + Dodecanoyl-ACP | cytosol | 2.3.1.86 | NODE_2_464042_465610 | -
rxn05345_c0: dodecanoyl-[acyl-carrier-protein]:malonyl-[acyl-carrier-protein] C-acyltransferase (decarboxylating) | H+ + Dodecanoyl-ACP + Malonyl-acyl-carrierprotein- => CO2 + 3-oxotetradecanoyl-acp + ACP | cytosol | 2.3.1.180 | NODE_2_464042_465610 or NODE_1_2522421_2521420 or NODE_2_531589_532833 | -
rxn06556_c0: Dodecanoyl-[acyl-carrier-protein] hydrolase | H2O + Dodecanoyl-ACP => H+ + ACP + ddca | cytosol | 3.1.2.21 | NODE_1_644433_646634 | -
rxn09452_c0: acyl-coenzyme A ligase | ATP + CoA + ddca => H+ + AMP + PPi + Lauroyl-CoA | cytosol | 6.2.1.3 | NODE_2_464024_465607 | -
rxn05329_c0: (3R)-3-Hydroxybutanoyl-[acyl-carrier-protein] hydro-lyase | (R)-3-Hydroxybutanoyl-[acyl-carrier protein] => H2O + But-2-enoyl-[acyl-carrier protein] | cytosol | 4.2.1.59, 4.2.1.58, 4.2.1.60, 4.2.1.61 | NODE_1_2237914_2239296 | -
rxn05322_c0: Butyryl-[acyl-carrier protein]:malonyl-CoA C-acyltransferase(decarboxylating, oxoacyl- and enoyl-reducing) | H+ + NADH + But-2-enoyl-[acyl-carrier protein] => NAD + Butyryl-ACP | cytosol | 2.3.1.86 | NODE_2_464042_465610 | -
rxn05346_c0: butyryl-[acyl-carrier protein]:malonyl-[acyl-carrier-protein] C-acyltransferase (decarboxylating) | H+ + Butyryl-ACP + Malonyl-acyl-carrierprotein- => CO2 + 3-Oxohexanoyl-[acp] + ACP | cytosol | 2.3.1.180 | NODE_2_464042_465610 or NODE_1_2522421_2521420 or NODE_2_531589_532833 | -
rxn07981_c0: 3-hydroxyacyl-[acyl-carrier-protein] dehydratase (n-C4:0) | (R)-3-Hydroxyacyl-[acyl-carrier protein] <=> H2O + But-2-enoyl-[acyl-carrier protein] | cytosol | 4.2.1.59, 4.2.1.58, 4.2.1.60, 4.2.1.61 | NODE_1_2237914_2239296 | -
rxn05330_c0: (3R)-3-Hydroxybutanoyl-[acyl-carrier-protein] hydro-lyase | D-3-Hydroxyhexanoyl-[acp] <=> H2O + (2E)-Hexenoyl-[acp] | cytosol | 4.2.1.59, 4.2.1.58, 4.2.1.60, 4.2.1.61 | NODE_2_464042_465610 or NODE_1_2237914_2239296 | -
rxn05326_c0: Hexanoyl-[acyl-carrier protein]:malonyl-CoA C-acyltransferase(decarboxylating, oxoacyl- and enoyl-reducing) | H+ + NADH + (2E)-Hexenoyl-[acp] => NAD + Hexanoyl-ACP | cytosol | 2.3.1.86 | NODE_2_464042_465610 | -
rxn05350_c0: hexanoyl-[acyl-carrier protein]:malonyl-[acyl-carrier-protein] C-acyltransferase (decarboxylating) | H+ + Hexanoyl-ACP + Malonyl-acyl-carrierprotein- => CO2 + 3-oxooctanoyl-acp + ACP | cytosol | 2.3.1.180 | NODE_2_464042_465610 or NODE_1_2522421_2521420 or NODE_2_531589_532833 | -
rxn05332_c0: (3R)-3-Hydroxypalmitoyl-[acyl-carrier-protein] hydro-lyase | R-3-hydroxypalmitoyl-acyl-carrierprotein- <=> H2O + (2E)-Hexadecenoyl-[acp] | cytosol | 4.2.1.59, 4.2.1.58, 4.2.1.60, 4.2.1.61 | NODE_2_464042_465610 or NODE_1_2237914_2239296 | -
rxn05328_c0: Hexadecanoyl-[acyl-carrier protein]:malonyl-CoA C-acyltransferase(decarboxylating, oxoacyl- and enoyl-reducing) | H+ + NADH + (2E)-Hexadecenoyl-[acp] => NAD + hexadecanoyl-acp | cytosol | 2.3.1.86 | NODE_2_464042_465610 | -
rxn08392_c0: trans hexadecenoyl-[acp] reductase | H+ + NADH + (2E)-Hexadecenoyl-[acp] => NAD + Palmitoyl-ACP | cytosol | 1.3.1.9 | - | -
rxn08001_c0: 3-oxoacyl-[acyl-carrier-protein] synthase (n-C18:0) | H+ + Malonyl-acyl-carrierprotein- + Palmitoyl-ACP => CO2 + ACP + 3-Oxooctadecanoyl-[acyl-carrier protein] | cytosol | 2.3.1.179, 2.3.1.41 | NODE_2_531589_532833 | -
rxn05333_c0: (3R)-3-Hydroxybutanoyl-[acyl-carrier-protein] hydro-lyase | (R)-3-Hydroxydecanoyl-[acyl-carrier protein] <=> H2O + (2E)-Decenoyl-[acp] | cytosol | 4.2.1.59, 4.2.1.58, 4.2.1.60, 4.2.1.61 | NODE_2_464042_465610 or NODE_1_2237914_2239296 | -
rxn05327_c0: Decanoyl-[acyl-carrier protein]:malonyl-CoA C-acyltransferase(decarboxylating, oxoacyl- and enoyl-reducing) | H+ + NADH + (2E)-Decenoyl-[acp] => NAD + Decanoyl-ACP | cytosol | 2.3.1.86 | NODE_2_464042_465610 | -
rxn05348_c0: Decanoyl-[acyl-carrier protein]:malonyl-[acyl-carrier-protein] C-acyltransferase (decarboxylating) | H+ + Decanoyl-ACP + Malonyl-acyl-carrierprotein- => CO2 + 3-oxododecanoyl-acp + ACP | cytosol | 2.3.1.180 | NODE_2_464042_465610 or NODE_1_2522421_2521420 or NODE_2_531589_532833 | -
rxn08433_c0: fatty-acyl-ACP hydrolase | H2O + Decanoyl-ACP => H+ + ACP + Decanoate | cytosol | 3.1.2.14 | - | -
rxn09453_c0: fatty-acid--CoA ligase (decanoate), peroxisomal | ATP + CoA + Decanoate => H+ + AMP + PPi + Decanoyl-CoA | cytosol | 6.2.1.3 | NODE_2_464024_465607 | -
rxn05334_c0: (3R)-3-Hydroxybutanoyl-[acyl-carrier-protein] hydro-lyase | (R)-3-Hydroxyoctanoyl-[acyl-carrier protein] => H2O + (2E)-Octenoyl-[acp] | cytosol | 4.2.1.59, 4.2.1.58, 4.2.1.60, 4.2.1.61 | NODE_2_464042_465610 or NODE_1_2237914_2239296 | -
rxn05325_c0: Octanoyl-[acyl-carrier protein]:malonyl-CoA C-acyltransferase(decarboxylating, oxoacyl- and enoyl-reducing) | H+ + NADH + (2E)-Octenoyl-[acp] => NAD + Octanoyl-ACP | cytosol | 2.3.1.86 | NODE_2_464042_465610 | -
rxn05343_c0: Octanoyl-[acyl-carrier protein]:malonyl-[acyl-carrier-protein] C-acyltransferase (decarboxylating) | H+ + Octanoyl-ACP + Malonyl-acyl-carrierprotein- => CO2 + 3-oxodecanoyl-acp + ACP | cytosol | 2.3.1.180 | NODE_2_464042_465610 or NODE_1_2522421_2521420 or NODE_2_531589_532833 | -
rxn08438_c0: fatty-acyl-ACP hydrolase | H2O + Octanoyl-ACP => H+ + ACP + octanoate | cytosol | 3.1.2.14 | - | -
rxn09444_c0: octanoyl-CoA ligase | ATP + CoA + octanoate => H+ + AMP + PPi + Octanoyl-CoA | cytosol | 6.2.1.3 | NODE_2_464024_465607 | -
rxn05335_c0: (3R)-3-Hydroxypalmitoyl-[acyl-carrier-protein] hydro-lyase | HMA <=> H2O + (2E)-Tetradecenoyl-[acp] | cytosol | 4.2.1.59, 4.2.1.58, 4.2.1.60, 4.2.1.61 | NODE_2_464042_465610 or NODE_1_2237914_2239296 | -
rxn05323_c0: Tetradecanoyl-[acyl-carrier protein]:malonyl-CoA C-acyltransferase(decarboxylating, oxoacyl- and enoyl-reducing) | H+ + NADH + (2E)-Tetradecenoyl-[acp] => NAD + Myristoyl-ACP | cytosol | 2.3.1.86 | NODE_2_464042_465610 | -
rxn05344_c0: Tetradecanoyl-[acyl-carrier protein]:malonyl-[acyl-carrier-protein] C-acyltransferase (decarboxylating) | H+ + Myristoyl-ACP + Malonyl-acyl-carrierprotein- => CO2 + 3-oxohexadecanoyl-acp + ACP | cytosol | 2.3.1.180 | NODE_2_464042_465610 or NODE_1_2522421_2521420 or NODE_2_531589_532833 | -
rxn08434_c0: fatty-acyl-ACP hydrolase | H2O + Myristoyl-ACP => H+ + ACP + Myristic acid | cytosol | 3.1.2.14 | - | -
rxn05736_c0: acyl-coenzyme A ligase | ATP + CoA + Myristic acid => H+ + AMP + PPi + Myristoyl-CoA | cytosol | 6.2.1.3 | NODE_2_464024_465607 | -
rxn05994_c0: acyl-[acyl-carrier-protein]:NAD+ oxidoreductase | H+ + NADH + trans-2,3-Dehydroacyl-[acyl-carrier protein] => NAD + Acyl-[acyl-carrier protein] | cytosol | 1.3.1.9 | - | -
rxn06698_c0: (3R)-3-Hydroxypalmitoyl-[acyl-carrier protein] hydro-lyase | R-3-hydroxypalmitoyl-acyl-carrierprotein- <=> H2O + 2-Hexadecenoyl-[acyl-carrier protein] | cytosol | 4.2.1.59, 4.2.1.58, 4.2.1.60, 4.2.1.61 | NODE_1_2237914_2239296 | -
rxn07579_c0: rxn07579 | H+ + NADH + (2E)-Octadecenoyl-[acp] => NAD + Stearoyl-[acyl-carrier protein] | cytosol | 1.3.1.9 | - | -
rxn34724_c0: RXN-9548 | H2O + Stearoyl-[acyl-carrier protein] => H+ + ACP + ocdca | cytosol | 3.1.2.14 | - | -
rxn09449_c0: acyl-coenzyme A ligase | ATP + CoA + ocdca => H+ + AMP + PPi + strcoa | cytosol | 6.2.1.3 | NODE_2_464024_465607 | -
rxn07976_c0: 3-hydroxyacyl-[acyl-carrier-protein] dehydratase (n-C12:1) | (R)-3-hydroxy-cis-dodec-5-enoyl-[acyl-carrier protein] => H2O + trans-3-cis-5-dodecenoyl-[acyl-carrier protein] | cytosol | 4.2.1.59, 4.2.1.58, 4.2.1.60, 4.2.1.61 | NODE_1_2237914_2239296 | -
rxn08386_c0: enoyl-[acyl-carrier-protein] reductase (NADH) (n-C12:1) | H+ + NADH + trans-3-cis-5-dodecenoyl-[acyl-carrier protein] <=> NAD + cis-dodec-5-enoyl-[acyl-carrier protein] | cytosol | 1.3.1.9 | - | -
rxn07998_c0: 3-oxoacyl-[acyl-carrier-protein] synthase (n-C14:1) | H+ + Malonyl-acyl-carrierprotein- + cis-dodec-5-enoyl-[acyl-carrier protein] => CO2 + ACP + 3-oxo-cis-myristol-7-eoyl-[acyl-carrier protein] | cytosol | 2.3.1.179, 2.3.1.41 | NODE_2_531589_532833 | -
rxn07977_c0: 3-hydroxyacyl-[acyl-carrier-protein] dehydratase (n-C14:1) | (R)-3-hydroxy-cis-myristol-7-eoyl-[acyl-carrier protein] => H2O + trans-3-cis-7-myristoleoyl-[acyl-carrier protein] | cytosol | 4.2.1.59, 4.2.1.58, 4.2.1.60, 4.2.1.61 | NODE_1_2237914_2239296 | -
rxn08390_c0: enoyl-[acyl-carrier-protein] reductase (NADH) (n-C14:1) | H+ + NADH + trans-3-cis-7-myristoleoyl-[acyl-carrier protein] <=> NAD + Tetradecenoyl-ACP | cytosol | 1.3.1.9 | - | -
rxn08000_c0: 3-oxoacyl-[acyl-carrier-protein] synthase (n-C16:1) | H+ + Malonyl-acyl-carrierprotein- + Tetradecenoyl-ACP => CO2 + ACP + 3-oxo-cis-palm-9-eoyl-[acyl-carrier protein] | cytosol | 2.3.1.179, 2.3.1.41 | NODE_2_531589_532833 | -
rxn07978_c0: 3-hydroxyacyl-[acyl-carrier-protein] dehydratase (n-C16:1) | (R)-3-hydroxy-cis-palm-9-eoyl-[acyl-carrier protein] => H2O + trans-3-cis-9-palmitoleoyl-[acyl-carrier protein] | cytosol | 4.2.1.59, 4.2.1.58, 4.2.1.60, 4.2.1.61 | NODE_1_2237914_2239296 | -
rxn08394_c0: enoyl-[acyl-carrier-protein] reductase (NADH) (n-C16:1) | H+ + NADH + trans-3-cis-9-palmitoleoyl-[acyl-carrier protein] <=> NAD + Hexadecenoyl-ACP | cytosol | 1.3.1.9 | - | -
rxn08002_c0: 3-oxoacyl-[acyl-carrier-protein] synthase (n-C18:1) | H+ + Malonyl-acyl-carrierprotein- + Hexadecenoyl-ACP => CO2 + ACP + 3-oxo-cis-vacc-11-enoyl-[acyl-carrier protein] | cytosol | 2.3.1.179, 2.3.1.41 | NODE_2_531589_532833 | -
rxn07979_c0: 3-hydroxyacyl-[acyl-carrier-protein] dehydratase (n-C18:0) | R-3-Hydroxyoctadecanoyl-acyl-carrierprotein- => H2O + trans-octadec-2-enoyl-[acyl-carrier protein] | cytosol | 4.2.1.59, 4.2.1.58, 4.2.1.60, 4.2.1.61 | NODE_1_2237914_2239296 | -
rxn07980_c0: 3-hydroxyacyl-[acyl-carrier-protein] dehydratase (n-C18:1) | (R)-3-hydroxy-cis-vacc-11-enoyl-[acyl-carrier protein] => H2O + trans-3-cis-11-vacceoyl-[acyl-carrier protein] | cytosol | 4.2.1.59, 4.2.1.58, 4.2.1.60, 4.2.1.61 | NODE_1_2237914_2239296 | -
rxn08398_c0: enoyl-[acyl-carrier-protein] reductase (NADH) (n-C18:1) | H+ + NADH + trans-3-cis-11-vacceoyl-[acyl-carrier protein] <=> NAD + Octadecenoyl-ACP | cytosol | 1.3.1.9 | - | -
rxn07997_c0: 3-oxoacyl-[acyl-carrier-protein] synthase (n-C12:1) | H+ + Malonyl-acyl-carrierprotein- + cis-dec-3-enoyl-[acyl-carrier protein] => CO2 + ACP + 3-oxo-cis-dodec-5-enoyl-[acyl-carrier protein] | cytosol | 2.3.1.179, 2.3.1.41 | NODE_2_531589_532833 | -
rxn08448_c0: fatty-acid-CoA ligase (decanoate transport via vectoral Co-A coupling) | ATP [cytosol] + CoA [cytosol] + H+ [extracellular space] + Decanoate [extracellular space] => 2 H+ [cytosol] + AMP [cytosol] + PPi [cytosol] + Decanoyl-CoA [cytosol] | several | 6.2.1.3 | NODE_2_464024_465607 | -
rxn08449_c0: fatty-acid-CoA ligase (dodecanoate transport via vectoral Co-A coupling) | ATP [cytosol] + CoA [cytosol] + H+ [extracellular space] + ddca [extracellular space] => 2 H+ [cytosol] + AMP [cytosol] + PPi [cytosol] + Lauroyl-CoA [cytosol] | several | 6.2.1.3 | NODE_2_464024_465607 | -
rxn08450_c0: fatty-acid-CoA ligase (tetradecanoate transport via vectoral Co-A coupling) | ATP [cytosol] + CoA [cytosol] + H+ [extracellular space] + Myristic acid [extracellular space] => 2 H+ [cytosol] + AMP [cytosol] + PPi [cytosol] + Myristoyl-CoA [cytosol] | several | 6.2.1.3 | NODE_2_464024_465607 | -
rxn08451_c0: fatty-acid-CoA ligase (tetradecenoate transport via vectoral Co-A coupling) | ATP [cytosol] + CoA [cytosol] + H+ [extracellular space] + tetradecenoate [extracellular space] => H+ [cytosol] + AMP [cytosol] + PPi [cytosol] + Tetradecenoyl-CoA [cytosol] | several | 6.2.1.3 | NODE_2_464024_465607 | -
rxn08452_c0: fatty-acid-CoA ligase (hexadecanoate transport via vectoral Co-A coupling) | ATP [cytosol] + CoA [cytosol] + H+ [extracellular space] + Palmitate [extracellular space] => 2 H+ [cytosol] + AMP [cytosol] + PPi [cytosol] + Palmitoyl-CoA [cytosol] | several | 6.2.1.3 | NODE_2_464024_465607 | -
rxn08453_c0: fatty-acid-CoA ligase (hexadecenoate transport via vectoral Co-A coupling) | ATP [cytosol] + CoA [cytosol] + H+ [extracellular space] + hexadecenoate [extracellular space] => H+ [cytosol] + AMP [cytosol] + PPi [cytosol] + Hexadecenoyl-CoA [cytosol] | several | 6.2.1.3 | NODE_2_464024_465607 | -
rxn08454_c0: fatty-acid-CoA ligase (octadecanoate transport via vectoral Co-A coupling) | ATP [cytosol] + CoA [cytosol] + H+ [extracellular space] + ocdca [extracellular space] => 2 H+ [cytosol] + AMP [cytosol] + PPi [cytosol] + strcoa [cytosol] | several | 6.2.1.3 | NODE_2_464024_465607 | -
rxn08455_c0: fatty-acid-CoA ligase (octadecenoate transport via vectoral Co-A coupling) | ATP [cytosol] + CoA [cytosol] + H+ [extracellular space] + octadecenoate [extracellular space] => H+ [cytosol] + AMP [cytosol] + PPi [cytosol] + Octadecenoyl-CoA [cytosol] | several | 6.2.1.3 | NODE_2_464024_465607 | -
rxn08456_c0: fatty-acid-CoA ligase (hexanoate transport via vectoral Co-A coupling) | ATP [cytosol] + CoA [cytosol] + H+ [extracellular space] + Hexanoate [extracellular space] => 2 H+ [cytosol] + AMP [cytosol] + PPi [cytosol] + Hexanoyl-CoA [cytosol] | several | 6.2.1.3 | NODE_2_464024_465607 | -
rxn08457_c0: fatty-acid-CoA ligase (octanoate transport via vectoral Co-A coupling) | ATP [cytosol] + CoA [cytosol] + H+ [extracellular space] + octanoate [extracellular space] => 2 H+ [cytosol] + AMP [cytosol] + PPi [cytosol] + Octanoyl-CoA [cytosol] | several | 6.2.1.3 | NODE_2_464024_465607 | -
rxn09447_c0: fatty-acid--CoA ligase (octadecynoate) | ATP + CoA + octadecynoate => AMP + PPi + Octadecynoyl-CoA | cytosol | 6.2.1.3 | NODE_2_464024_465607 | -
rxn09456_c0: fatty-acyl-ACP hydrolase | H2O + Octadecanoyl-ACP => H+ + ACP + ocdca | cytosol | 3.1.2.14 | - | -
rxn10019_c0: fatty-acid--CoA ligase (Iso-C16:1) | ATP + CoA + Fatty acid (Iso-C16:1) <=> H+ + AMP + PPi + Iso-C16:1 CoA | cytosol | 6.2.1.3 | NODE_2_464024_465607 | -
rxn10020_c0: fatty-acid--CoA ligase (anteiso-C17:1) | ATP + CoA + Fatty acid (Anteiso-C17:1) <=> H+ + AMP + PPi + Anteiso-C17:1 CoA | cytosol | 6.2.1.3 | NODE_2_464024_465607 | -
rxn10021_c0: fatty-acid--CoA ligase (Iso-C17:1) | ATP + CoA + Fatty acid (Iso-C17:1) <=> H+ + AMP + PPi + Iso-C17:1 CoA | cytosol | 6.2.1.3 | NODE_2_464024_465607 | -
rxn10404_c0: fatty-acid--CoA ligase (Iso-C14:0) | ATP + CoA + fa1 => AMP + PPi + Iso-C14:0 CoA | cytosol | 6.2.1.3 | NODE_2_464024_465607 | -
rxn10405_c0: fatty-acid--CoA ligase (anteiso-C15:0) | ATP + CoA + fa4 => AMP + PPi + Anteiso-C15:0 CoA | cytosol | 6.2.1.3 | NODE_2_464024_465607 | -
rxn10406_c0: fatty-acid--CoA ligase (Iso-C15:0) | ATP + CoA + fa3 => AMP + PPi + Iso-C15:0 CoA | cytosol | 6.2.1.3 | NODE_2_464024_465607 | -
rxn10407_c0: fatty-acid--CoA ligase (Iso-C16:0) | ATP + CoA + fa6 => AMP + PPi + Iso-C16:0 CoA | cytosol | 6.2.1.3 | NODE_2_464024_465607 | -
rxn10409_c0: fatty-acid--CoA ligase (Iso-C17:0) | ATP + CoA + fa11 => AMP + PPi + Iso-C17:0 CoA | cytosol | 6.2.1.3 | NODE_2_464024_465607 | -
rxn12282_c0: acyl coa transferase (c18:1(c9)) | ATP + CoA + Oleate => H+ + AMP + PPi + cis-octadec-9-enoyl-coa | cytosol | 6.2.1.3 | NODE_2_464024_465607 | -
rxn13667_c0: b-ketoacyl synthetase (Iso-C14:0) | 12 H+ + 8 NADPH + 4 Malonyl-acyl-carrierprotein- + Iso-C6:0 ACP => 4 CO2 + 4 H2O + 8 NADP + 4 ACP + Iso-C14:0 ACP | cytosol | 2.3.1.179, 2.3.1.41 | NODE_2_531589_532833 | -
rxn13668_c0: b-ketoacyl synthetase (Iso-C15:0) | 12 H+ + 8 NADPH + 4 Malonyl-acyl-carrierprotein- + Iso-C7:0 ACP => 4 CO2 + 4 H2O + 8 NADP + 4 ACP + iso-C15:0 ACP | cytosol | 2.3.1.179, 2.3.1.41 | NODE_2_531589_532833 | -
rxn13669_c0: b-ketoacyl synthetase (C15:0) | 15 H+ + 10 NADPH + 5 Malonyl-acyl-carrierprotein- + Fatty Acid (n-C5:0 ACP) => 5 CO2 + 5 H2O + 10 NADP + 5 ACP + pentadecanoyl-ACP (n-C15:0ACP) | cytosol | 2.3.1.179, 2.3.1.41 | NODE_2_531589_532833 | -
rxn13671_c0: b-ketoacyl synthetase (Iso-C16:0) | 15 H+ + 10 NADPH + 5 Malonyl-acyl-carrierprotein- + Iso-C6:0 ACP => 5 CO2 + 5 H2O + 10 NADP + 5 ACP + Iso-C16:0 ACP | cytosol | 2.3.1.179, 2.3.1.41 | NODE_2_531589_532833 | -
rxn13673_c0: b-ketoacyl synthetase (C17:0) | 18 H+ + 12 NADPH + 6 Malonyl-acyl-carrierprotein- + Fatty Acid (n-C5:0 ACP) => 6 CO2 + 6 H2O + 12 NADP + 6 ACP + heptadecanoyl-ACP (n-C17:0ACP) | cytosol | 2.3.1.179, 2.3.1.41 | NODE_2_531589_532833 | -
rxn27984_c0: MALONYL-ACPDECARBOX-RXN | H+ + Malonyl-acyl-carrierprotein- => CO2 + Acetyl-ACP | cytosol | 2.3.1.179, 2.3.1.41 | NODE_2_531589_532833 | -
rxn05347_c0: Acyl-[acyl-carrier-protein]:malonyl-[acyl-carrier-protein] C-acyltransferase (decarboxylating) | H+ + Malonyl-acyl-carrierprotein- + Acetyl-ACP => CO2 + Acetoacetyl-ACP + ACP | cytosol | 2.3.1.180 | NODE_2_464042_465610 or NODE_1_2522421_2521420 or NODE_2_531589_532833 | -

Genes: NODE_2_464024_465607, NODE_2_464042_465610, NODE_1_2237914_2239296, NODE_1_2522421_2521420, NODE_2_531589_532833, NODE_1_644433_646634